Sulfur metabolism - Limosilactobacillus reuteri subsp. reuteri JCM 1112
KEGG pathway lrf00920
Organism: Limosilactobacillus reuteri subsp. reuteri JCM 1112 (Prokaryotes > Bacteria > Bacilli > Limosilactobacillus)
Derived from the reference map by orthology, which does not show that the pathway is active here.
Class: Metabolism > Energy metabolism

[Cysteine biosynthesis, serine => cysteine (module M00021, complete in this genome)]
Step 1: L-Serine => O-Acetyl-L-serine. L-Serine + Acetyl-CoA <=> O-Acetyl-L-serine + CoA (R00586, EC 2.3.1.30). Catalysed by serine O-acetyltransferase: LAR_1676.
Step 2: O-Acetyl-L-serine + Hydrogen sulfide => L-Cysteine. O-Acetyl-L-serine + Hydrogen sulfide <=> L-Cysteine + Acetate (R00897, EC 2.5.1.47). Catalysed by cysteine synthase: LAR_1677, LAR_1459.

[Further reactions]
- 3'-Phosphoadenylyl sulfate => Sulfite. Thioredoxin + 3'-Phosphoadenylyl sulfate <=> Thioredoxin disulfide + Sulfite + Adenosine 3',5'-bisphosphate (R02021, EC 1.8.4.8). Catalysed by phosphoadenosine phosphosulfate reductase: LAR_0782.
- 3'-Phosphoadenylyl sulfate => Adenylyl sulfate. 3'-Phosphoadenylyl sulfate + H2O <=> Adenylyl sulfate + Orthophosphate (R00508, EC 3.1.3.7). Catalysed by bifunctional oligoribonuclease and PAP phosphatase NrnA: LAR_0517.

[Modules complete in this genome]
- Cysteine biosynthesis, serine => cysteine (M00021)
